Redox Metabolism in an organism or community that the file does not name
Subsystem of Caulo (uditakankananonononono/mega27-02-virtual-cell), a genome-scale metabolic model of an organism or community that the file does not name. It holds 5 reactions and 4 genes.
The model file names no subsystems; reactions are grouped by the subsystem or pathway that their identifiers have in BiGG, VMH, KEGG or MetaCyc, so a group may be only a fragment of its pathway.

- Formaldehyde + H2O + NAD+ → Formate + 2 H+ + NADH in the cytosol. Aldehyde dehydrogenase  formaldehyde  NAD (EC 1.2.1.46), encoded by CCNA_02929.
- 2 H+ [cytosol] + Menaquinol 8 [cytosol] + 0.5 O2 [cytosol] → H2O [cytosol] + 2 H+ [extracellular space] + Menaquinone 8 [cytosol]. CYTBD2, encoded by CCNA_02670.
- Ethanolamine + Reduced FMN + O2 → Acetaldehyde + FMN C17H19N4O9P + Nitrite + 6 H+ in the cytosol. Nitronate Monooxygenase, encoded by CCNA_03489.
- Carboxymycobactin T (R=8 carbon, final carbon is carboxyl group) [cytosol] + Iron (Fe3+) [extracellular space] → Iron(III) chelated carboxymycobactin T (R=8 carbon, final carbon is carboxyl group) [cytosol]. CMCBTFL, encoded by CCNA_00720.
- Iron(III) chelated carboxymycobactin T (R=8 carbon, final carbon is carboxyl group) → Carboxymycobactin T (R=8 carbon, final carbon is carboxyl group) + Iron (Fe3+) + H+ in the cytosol. CMCBTFU, encoded by CCNA_00720.